AGORA2 Enterobacter cloacae subsp cloacae ATCC 13047: Fluorobenzoate degradation
Organism: Enterobacter cloacae subsp cloacae ATCC 13047
3 reactions and 1 gene.

1. 3-fluorocyclohexadiene-cis,cis-1,2-diol-1-carboxylate:NAD+oxidoreductase (decarboxylating)
   3-Fluorocyclohexadiene-cis,cis-1,2-diol-1-carboxylate + Nicotinamide adenine dinucleotide → 3-Fluorocatechol + Carbon dioxide + Nicotinamide adenine dinucleotide - reduced  (cytosol)
   Genes: YP_003613590.1

2. 4-fluorocyclohexadiene-cis,cis-1,2-diol-1-carboxylate:NAD+oxidoreductase (decarboxylating)
   4-Fluorocyclohexadiene-cis,cis-1,2-diol-1-carboxylate + Nicotinamide adenine dinucleotide ⇌ 4-Fluorocatechol + Carbon dioxide + Nicotinamide adenine dinucleotide - reduced  (cytosol)
   Genes: YP_003613590.1

3. 5-Fluorocyclohexadiene-cis,cis-1,2-diol-1-carboxylate:NAD+oxidoreductase (decarboxylating)
   5-Fluorocyclohexadiene-cis,cis-1,2-diol-1-carboxylate + Nicotinamide adenine dinucleotide ⇌ 4-Fluorocatechol + Carbon dioxide + Nicotinamide adenine dinucleotide - reduced  (cytosol)
   Genes: YP_003613590.1